Histidine metabolism in an organism or community that the file does not name
Subsystem of SRR9220310.asm1 (Gibbons-Lab/2021_microbiome_course_data), a genome-scale metabolic model of an organism or community that the file does not name. It holds 11 reactions and 3 genes.
The model file names no subsystems; reactions are grouped by the subsystem or pathway that their identifiers have in BiGG, VMH, KEGG or MetaCyc, so a group may be only a fragment of its pathway.

1. Phosphoribosylpyrophosphate synthetase, EC 2.7.6.1
   ATP + Alpha-D-Ribose 5-phosphate <=> AMP + H+ + 5-Phospho-alpha-D-ribose 1-diphosphate  (cytosol)
   Genes: k141_33_6 or k141_5_40

2. ATP phosphoribosyltransferase, EC 2.4.2.17
   ATP + 5-Phospho-alpha-D-ribose 1-diphosphate => Diphosphate + 1-(5-Phosphoribosyl)-ATP  (cytosol)

3. Phosphoribosyl-ATP pyrophosphatase, EC 3.6.1.31
   H2O + 1-(5-Phosphoribosyl)-ATP => H+ + Diphosphate + 1-(5-Phosphoribosyl)-AMP  (cytosol)

4. 1-(5-phosphoribosyl)-5-[(5-phosphoribosylamino)methylideneamino)imidazole-4-carboxamide isomerase, EC 5.3.1.16
   1-(5-Phosphoribosyl)-5-[(5-phosphoribosylamino)methylideneamino]imidazole-4-carboxamide <=> 5-[(5-phospho-1-deoxyribulos-1-ylamino)methylideneamino]-1-(5-phosphoribosyl)imidazole-4-carboxamide  (cytosol)

5. Imidazole-glycerol-3-phosphate synthase, EC 2.4.2.-, 4.1.3.-
   L-Glutamine + 5-[(5-phospho-1-deoxyribulos-1-ylamino)methylideneamino]-1-(5-phosphoribosyl)imidazole-4-carboxamide => 5-Amino-1-(5-Phospho-D-ribosyl)imidazole-4-carboxamide + D-erythro-1-(Imidazol-4-yl)glycerol 3-phosphate + L-Glutamate + H+  (cytosol)

6. Imidazoleglycerol-phosphate dehydratase, EC 4.2.1.19
   D-erythro-1-(Imidazol-4-yl)glycerol 3-phosphate => H2O + 3-(Imidazol-4-yl)-2-oxopropyl phosphate  (cytosol)

7. Histidinol-phosphate transaminase, EC 2.6.1.9
   L-Glutamate + 3-(Imidazol-4-yl)-2-oxopropyl phosphate => 2-Oxoglutarate + L-Histidinol phosphate  (cytosol)
   Genes: k141_54_26

8. Histidinol-phosphatase, EC 3.1.3.15
   H2O + L-Histidinol phosphate => L-Histidinol + Phosphate  (cytosol)

9. Histidinol dehydrogenase, cytosol, EC 1.1.1.23
   H2O + L-Histidinol + 2 NAD+ => 3 H+ + L-Histidine + 2 NADH  (cytosol)

10. Histidase r, EC 4.3.1.3
   L-Histidine => Ammonium + Urocanate  (cytosol)

11. Urocanase, EC 4.2.1.49
   H2O + Urocanate => 4-Imidazolone-5-propanoate  (cytosol)